One subsystem of metaCycRxns (SysBioChalmers/RAVEN), a genome-scale metabolic model of an organism or community that the file does not name: 5 reactions.

1. (Z)-hexadec-11-enoyl-[acyl-carrier protein]:malonyl-[acyl-carrier protein] C-acyltransferase (decarboxylating), EC 2.3.1.179
   Malonyl-acyl-carrierprotein- + H+ + O-(S-9Z-hexadecenoylpantetheine-4'-phosphoryl)-L-serine residue => 3-oxo-cis-vaccenoyl-ACPs + Acyl carrier protein + CO2

2. 3-oxo-cis-vaccenoyl-[acyl-carrier protein] reductase, EC 1.1.1.100
   3-oxo-cis-vaccenoyl-ACPs + NADPH + H+ => NADP + (R)-3-hydroxy-cis-vacc-11-enoyl-[acp]

3. 3-hydroxy-cis-vaccenoyl-[acyl-carrier protein] dehydratase, EC 4.2.1.59
   (R)-3-hydroxy-cis-vacc-11-enoyl-[acp] => H2O + a ( 2-trans-11-cis)-octadeca-2,11-dienoyl-[acyl-carrier protein]

4. RXN-9558, EC 1.3.1.9
   NADH + H+ + a ( 2-trans-11-cis)-octadeca-2,11-dienoyl-[acyl-carrier protein] => Cis-vaccenoyl-ACPs + NAD

5. RXN-9555, EC 3.1.2.14
   Cis-vaccenoyl-ACPs + H2O => Acyl carrier protein + (11Z)-octadec-11-enoate + H+

Subsystem: cis-vaccenate biosynthesis